metaCycRxns (SysBioChalmers/RAVEN): coenzyme B biosynthesis
Organism: an organism or community that the file does not name
16 reactions.

1. (1R,2S)-1-hydroxybutane-1,2,4-tricarboxylate:NAD+ oxidoreductase, EC 1.1.1.87, 1.1.1.286
   Homoisocitrate + NAD => 2-Oxoadipate + CO2 + NADH

2. rxn11858
   2-Oxoadipate + Acetyl-CoA + H2O => CoA + (R)-(homo)2citrate + H+

3. (R)-(homo)2citrate dehydratase, EC 4.2.1.114
   (R)-(homo)2citrate => cis-(homo)2aconitate + H2O

4. cis-(homo)2aconitate hydrolase, EC 4.2.1.114
   cis-(homo)2aconitate + H2O => (-)threo-iso(homo)2citrate

5. 1-Hydroxypentane-1,2,5-tricarboxylate:NAD+ oxidoreductase
   (-)threo-iso(homo)2citrate + NAD => CO2 + 2-Oxopimelate + NADH

6. rxn11859
   Acetyl-CoA + 2-Oxopimelate + H2O => CoA + (R)-(homo)3citrate + H+

7. (R)-(homo)3citrate dehydratase, EC 4.2.1.114
   (R)-(homo)3citrate => cis-(homo)3aconitate + H2O

8. cis-(homo)3aconitate hydrolase, EC 4.2.1.114
   cis-(homo)3aconitate + H2O => (-)threo-iso(homo)3citrate

9. 1-Hydroxyhexane-1,2,6-tricarboxylate:NAD+ oxidoreductase
   (-)threo-iso(homo)3citrate + NAD => CO2 + 2-Oxosuberate + NADH

10. rxn11855
   2-Oxosuberate + H+ => CO2 + 7-oxoheptanoic acid

11. R225-RXN
   7-oxoheptanoic acid + A(H2) + H2S => an oxidized electron carrier + 7-mercaptoheptanoic acid + H2O

12. 7-mercaptoheptanoylthreonine synthase
   ATP + 7-mercaptoheptanoic acid + L-Threonine => ADP + 7-mercaptoheptanoylthreonine + H+ + Phosphate

13. coenzyme b synthatse
   ATP + 7-mercaptoheptanoylthreonine => ADP + HTP + H+

14. 2-Hydroxybutane-1,2,4-tricarboxylate 2-oxoglutarate-lyase, EC 2.3.3.14
   2-Oxoglutarate + Acetyl-CoA + H2O <=> CoA + Homocitrate + H+

15. 2-Hydroxybutane-1,2,4-tricarboxylate hydro-lyase
   Homocitrate => cis-Homoaconitate + H2O
   Evidence: PMID 18765671

16. Homoisocitrate hydro-lyase, EC 4.2.1.36
   Homoisocitrate <=> cis-Homoaconitate + H2O